Path2Models BMID000000142171: Arginine and proline metabolism
Organism: Leuconostoc gelidum (strain JB7)
20 reactions and 11 genes.
The model assigns no subsystems; reactions are grouped by the KEGG pathway of their KEGG reaction, so a group may be only a fragment of its pathway. Arrows are two-way because the pipeline did not curate directions.

- L-argininium(1+) + fumarate(2-) ⇌ (N(omega)-L-arginino)succinate(1-) in the intracellular. 2-(Nomega-L-arginino)succinate arginine-lyase (fumarate-forming) (EC 4.3.2.1), encoded by argH [C269_03530].
- H(+) + diphosphate(3-) + AMP + (N(omega)-L-arginino)succinate(1-) ⇌ L-citrulline zwitterion + ATP + L-aspartate(1-) in the intracellular. L-Citrulline:L-aspartate ligase (AMP-forming) (EC 6.3.4.5), encoded by C269_RS03525 [C269_03525].
- H(+) + L-citrulline zwitterion + phosphate ⇌ L-ornithinium(1+) + carbamoyl phosphate(2-) in the intracellular. Carbamoyl-phosphate:L-ornithine carbamoyltransferase (EC 2.1.3.3), encoded by argF [C269_03535].
- L-ornithinium(1+) + N-acetyl-L-glutamate(2-) ⇌ N(2)-acetyl-L-ornithine zwitterion + L-glutamate in the intracellular. N2-Acetyl-L-ornithine:L-glutamate N-acetyltransferase (EC 2.3.1.35), encoded by argJ [C269_08840].
- H2O + N(2)-acetyl-L-ornithine zwitterion ⇌ L-ornithinium(1+) + acetate in the intracellular. N2-Acetyl-L-ornithine amidohydrolase (EC 3.5.1.14, 3.5.1.16), encoded by argJ [C269_08840].
- putrescine + acetate ⇌ N-acetylputrescinium + H2O in the intracellular. N-Acetylputrescine acetylhydrolase (EC 3.5.1.62), encoded by C269_RS02710 [C269_02700].
- H(+) + N-acetylputrescinium + CoA ⇌ putrescine + acetyl-CoA(4-) in the intracellular. acetyl-CoA:putrescine N-acetyltransferase (EC 2.3.1.57), encoded by C269_RS02710 [C269_02700].
- H(+) + CoA + N-acetyl-L-glutamate(2-) ⇌ acetyl-CoA(4-) + L-glutamate in the intracellular. acetyl-CoA:L-glutamate N-acetyltransferase (EC 2.1.4.1, 2.3.1.1), encoded by argJ [C269_08840].
- H(+) + L-glutamine zwitterion + ADP + phosphate ⇌ NH4(+) + ATP + L-glutamate in the intracellular. L-Glutamate:ammonia ligase (ADP-forming) (EC 6.3.1.2), encoded by glnA [C269_03750].
- ATP + L-glutamate ⇌ L-gamma-glutamyl phosphate(2-) + ADP in the intracellular. ATP:L-glutamate 5-phosphotransferase (EC 2.7.2.11), encoded by proB [C269_07610].
- H(+) + L-gamma-glutamyl phosphate(2-) + NADPH ⇌ L-glutamic 5-semialdehyde zwitterion + NADP(+) + phosphate in the intracellular. L-glutamate-5-semialdehyde:NADP+ 5-oxidoreductase (phosphorylating) (EC 1.2.1.41), encoded by C269_RS07545 [C269_07605].
- H(+) + N-acetyl-L-gamma-glutamyl phosphate(3-) + NADPH ⇌ 2-acetamido-5-oxopentanoate + NADP(+) + phosphate in the intracellular. N-acetyl-L-glutamate-5-semialdehyde:NADP+ 5-oxidoreductase (phosphrylating) (EC 1.2.1.38), encoded by argC [C269_08835].
- 2 H(+) + (S)-1-pyrroline-5-carboxylate + NADPH ⇌ L-proline + NADP(+) in the intracellular. L-Proline:NADP+ 5-oxidoreductase (EC 1.5.1.2), encoded by proC [C269_01790].
- H(+) + H(+) + NADPH + 1-pyrroline-3-hydroxy-5-carboxylate ⇌ NADP(+) + trans-4-hydroxy-L-proline zwitterion in the intracellular. trans-4-Hydroxy-L-proline:NADP+ 5-oxidoreductase (EC 1.5.1.12, 1.5.1.2), encoded by proC [C269_01790].
- H(+) + H(+) + NADH(2-) + 1-pyrroline-3-hydroxy-5-carboxylate ⇌ NAD(+) + trans-4-hydroxy-L-proline zwitterion in the intracellular. trans-4-Hydroxy-L-proline:NAD+ 5-oxidoreductase (EC 1.5.1.12, 1.5.1.2), encoded by proC [C269_01790].
- H(+) + FADH2 + 1-pyrroline-3-hydroxy-5-carboxylate ⇌ trans-4-hydroxy-L-proline zwitterion + FAD in the intracellular. trans-4-Hydroxy-L-proline:(acceptor) oxidoreductase (EC 1.5.-.-, 1.5.1.12, 1.5.99.8), encoded by proC [C269_01790].
- H(+) + H(+) + NADH(2-) + (S)-1-pyrroline-5-carboxylate ⇌ L-proline + NAD(+) in the intracellular. L-Proline:NAD+ 5-oxidoreductase (EC 1.5.1.2, 1.5.99.8), encoded by proC [C269_01790].
- H(+) + AH2 + (S)-1-pyrroline-5-carboxylate ⇌ L-proline + an oxidized electron acceptor in the intracellular. L-proline:(acceptor) oxidoreductase (EC 1.5.99.8), encoded by proC [C269_01790].
- H2O + L-glutamine zwitterion ⇌ NH4(+) + L-glutamate in the intracellular. L-Glutamine amidohydrolase (EC 1.4.1.13, 1.4.7.1, 3.5.1.2, 3.5.1.38, 4.3.3.6, 6.3.5.4, 6.3.5.5), encoded by glnA [C269_03750].
- ATP + N-acetyl-L-glutamate(2-) ⇌ N-acetyl-L-gamma-glutamyl phosphate(3-) + ADP in the intracellular. ATP:N-acetyl-L-glutamate 5-phosphotransferase (EC 2.7.2.8), encoded by argB [C269_08845].